# Biosynthesis of cofactors - Archaeoglobus fulgidus DSM 8774
KEGG pathway afg01240
Organism: Archaeoglobus fulgidus DSM 8774 (Prokaryotes > Archaea > Methanobacteriota > Archaeoglobus)
Genes are placed on KEGG's reference pathway by orthology. The organism may not use every step.
Class: Pathway map

De novo pyrimidine biosynthesis, glutamine (+ PRPP) => UMP (module M00051, complete in this genome)
1. L-Glutamine => Carbamoyl phosphate. 2 ATP + L-Glutamine + HCO3- + H2O <=> 2 ADP + Orthophosphate + L-Glutamate + Carbamoyl phosphate (R00575, EC 6.3.5.5). Catalysed by carbamoyl-phosphate synthase large subunit: AFULGI_00013820; carbamoyl-phosphate synthase small subunit: AFULGI_00013810.
2. Carbamoyl phosphate => N-Carbamoyl-L-aspartate. Carbamoyl phosphate + L-Aspartate <=> Orthophosphate + N-Carbamoyl-L-aspartate (R01397, EC 2.1.3.2). Catalysed by aspartate carbamoyltransferase catalytic subunit: AFULGI_00001030; aspartate carbamoyltransferase regulatory subunit: AFULGI_00001040.
3. N-Carbamoyl-L-aspartate => (S)-Dihydroorotate. (S)-Dihydroorotate + H2O <=> N-Carbamoyl-L-aspartate (R01993, EC 3.5.2.3). Catalysed by dihydroorotase: AFULGI_00025440.
4. (S)-Dihydroorotate => Orotate. (S)-Dihydroorotate + NAD+ <=> Orotate + H+ + NADH (R01869, EC 1.3.1.14). Catalysed by dihydroorotate dehydrogenase electron transfer subunit: AFULGI_00005370; dihydroorotate dehydrogenase (NAD+) catalytic subunit: AFULGI_00008260.
5. Orotate + 5-Phospho-alpha-D-ribose 1-diphosphate => Orotidine 5'-phosphate. Orotidine 5'-phosphate + Diphosphate <=> Orotate + 5-Phospho-alpha-D-ribose 1-diphosphate (R01870, EC 2.4.2.10). Catalysed by orotate phosphoribosyltransferase: AFULGI_00019920.
6. Orotidine 5'-phosphate => UMP. Orotidine 5'-phosphate <=> UMP + CO2 (R00965, EC 4.1.1.23). Catalysed by orotidine-5'-phosphate decarboxylase: AFULGI_00010180.

F420 biosynthesis, archaea (module M00378, complete in this genome)
1. 5-Amino-6-(1-D-ribitylamino)uracil => 5-Amino-5-(4-hydroxybenzyl)-6-(D-ribitylimino)-5,6-dihydrouracil. 5-Amino-6-(1-D-ribitylamino)uracil + L-Tyrosine + S-Adenosyl-L-methionine <=> 5-Amino-5-(4-hydroxybenzyl)-6-(D-ribitylimino)-5,6-dihydrouracil + Iminoglycine + L-Methionine + 5'-Deoxyadenosine (R12161, EC 2.5.1.147). Catalysed by 5-amino-6-(D-ribitylamino)uracil---L-tyrosine 4-hydroxyphenyl transferase: AFULGI_00008800.
2. 5-Amino-5-(4-hydroxybenzyl)-6-(D-ribitylimino)-5,6-dihydrouracil => 7,8-Didemethyl-8-hydroxy-5-deazariboflavin. 5-Amino-5-(4-hydroxybenzyl)-6-(D-ribitylimino)-5,6-dihydrouracil + S-Adenosyl-L-methionine <=> 7,8-Didemethyl-8-hydroxy-5-deazariboflavin + Ammonia + L-Methionine + 5'-Deoxyadenosine (R12162, EC 4.3.1.32). Catalysed by 7,8-didemethyl-8-hydroxy-5-deazariboflavin synthase: AFULGI_00008790.
3. New starting compound: (2S)-2-Phospholactate => (2S)-Lactyl-2-diphospho-5'-guanosine. (2S)-2-Phospholactate + GTP <=> (2S)-Lactyl-2-diphospho-5'-guanosine + Diphosphate (R09397, EC 2.7.7.68). Catalysed by 2-phospho-L-lactate/phosphoenolpyruvate guanylyltransferase: AFULGI_00023290.
4. (2S)-Lactyl-2-diphospho-5'-guanosine + 7,8-Didemethyl-8-hydroxy-5-deazariboflavin => Coenzyme F420-0. 7,8-Didemethyl-8-hydroxy-5-deazariboflavin + (2S)-Lactyl-2-diphospho-5'-guanosine <=> Coenzyme F420-0 + GMP (R09398, EC 2.7.8.28). Catalysed by LPPG:FO 2-phospho-L-lactate transferase: AFULGI_00010030.
5. Coenzyme F420-0 => Coenzyme F420-1. Coenzyme F420-0 + GTP + L-Glutamate <=> Coenzyme F420-1 + GDP + Orthophosphate (R09399, EC 6.3.2.31). Catalysed by coenzyme F420-0:L-glutamate ligase / coenzyme F420-1:gamma-L-glutamate ligase: AFULGI_00025500.
6. Coenzyme F420-1 => Coenzyme F420. Coenzyme F420-1 + GTP + L-Glutamate <=> Coenzyme F420 + GDP + Orthophosphate (R09400, EC 6.3.2.34). Catalysed by coenzyme F420-0:L-glutamate ligase / coenzyme F420-1:gamma-L-glutamate ligase: AFULGI_00025500.

Pyrimidine ribonucleotide biosynthesis, UMP => UDP/UTP,CDP/CTP (module M00052, complete in this genome)
1. UMP <=> UDP. ATP + UMP <=> ADP + UDP (R00158, EC 2.7.4.22). Catalysed by uridylate kinase: AFULGI_00023100.
2. UDP <=> UTP. ATP + UDP <=> ADP + UTP (R00156, EC 2.7.4.6). Catalysed by nucleoside-diphosphate kinase: AFULGI_00008480.
3. UTP => CTP. ATP + UTP + Ammonia <=> ADP + Orthophosphate + CTP (R00571, EC 6.3.4.2). Catalysed by CTP synthase: AFULGI_00002390. Alternatively: ATP + UTP + L-Glutamine + H2O <=> ADP + Orthophosphate + CTP + L-Glutamate (R00573, EC 6.3.4.2). Catalysed by CTP synthase: AFULGI_00002390.
4. CTP <=> CDP. ATP + CDP <=> ADP + CTP (R00570, EC 2.7.4.6). Catalysed by nucleoside-diphosphate kinase: AFULGI_00008480.

Molybdenum cofactor biosynthesis, GTP => molybdenum cofactor (module M00880, complete in this genome)
1. GTP => (8S)-3',8-Cyclo-7,8-dihydroguanosine 5'-triphosphate. GTP + S-Adenosyl-L-methionine + Reduced acceptor <=> (8S)-3',8-Cyclo-7,8-dihydroguanosine 5'-triphosphate + 5'-Deoxyadenosine + L-Methionine + Acceptor (R09394, EC 4.1.99.22). Catalysed by GTP 3',8-cyclase: AFULGI_00022700.
2. (8S)-3',8-Cyclo-7,8-dihydroguanosine 5'-triphosphate => Precursor Z. (8S)-3',8-Cyclo-7,8-dihydroguanosine 5'-triphosphate + H2O <=> Precursor Z + Diphosphate (R11372, EC 4.6.1.17). Catalysed by cyclic pyranopterin monophosphate synthase: AFULGI_00024200.
3. Precursor Z => Molybdopterin. Precursor Z + 2 Thiocarboxy-[sulfur-carrier protein] <=> Molybdopterin + 2 Sulfur-carrier protein (R09395, EC 2.8.1.12). Catalysed by molybdopterin synthase catalytic subunit: AFULGI_00024500.
4. Molybdopterin => Adenylated molybdopterin. ATP + Molybdopterin <=> Diphosphate + Adenylated molybdopterin (R09726, EC 2.7.7.75). Catalysed by molybdopterin adenylyltransferase: AFULGI_00002570.
5. Adenylated molybdopterin => Molybdoenzyme molybdenum cofactor. Adenylated molybdopterin + Molybdate <=> Molybdoenzyme molybdenum cofactor + AMP + H2O (R09735, EC 2.10.1.1). Catalysed by molybdopterin molybdotransferase: AFULGI_00010190, AFULGI_00010200.

Thiamine biosynthesis, archaea, AIR (+ NAD+) => TMP/TPP (module M00896, complete in this genome)
1. Glycine + NAD+ => ADP-5-ethyl-4-methylthiazole-2-carboxylate. NAD+ + Glycine + Hydrogen sulfide <=> Nicotinamide + ADP-5-ethyl-4-methylthiazole-2-carboxylate + 3 H2O (R12026, EC 2.4.2.59). Catalysed by sulfide-dependent adenosine diphosphate thiazole synthase: AFULGI_00007840.
2. ADP-5-ethyl-4-methylthiazole-2-carboxylate => 2-(2-Carboxy-4-methylthiazol-5-yl)ethyl phosphate. Reaction R10711. No gene is listed for this step.
3. New starting compound: Aminoimidazole ribotide => 4-Amino-2-methyl-5-(phosphooxymethyl)pyrimidine. Aminoimidazole ribotide + S-Adenosyl-L-methionine <=> 4-Amino-2-methyl-5-(phosphooxymethyl)pyrimidine + 5'-Deoxyadenosine + L-Methionine + Formate + CO (R03472, EC 4.1.99.17). Catalysed by phosphomethylpyrimidine synthase: AFULGI_00026760.
4. 4-Amino-2-methyl-5-(phosphooxymethyl)pyrimidine => 4-Amino-5-hydroxymethyl-2-methylpyrimidine diphosphate. ATP + 4-Amino-2-methyl-5-(phosphooxymethyl)pyrimidine <=> ADP + 4-Amino-5-hydroxymethyl-2-methylpyrimidine diphosphate (R04509, EC 2.7.4.7). Catalysed by hydroxymethylpyrimidine/phosphomethylpyrimidine kinase: AFULGI_00024800.
5. 4-Amino-5-hydroxymethyl-2-methylpyrimidine diphosphate + 2-(2-Carboxy-4-methylthiazol-5-yl)ethyl phosphate => Thiamin monophosphate. 4-Amino-5-hydroxymethyl-2-methylpyrimidine diphosphate + 2-(2-Carboxy-4-methylthiazol-5-yl)ethyl phosphate <=> Thiamin monophosphate + Diphosphate + CO2 (R10712, EC 2.5.1.3). Catalysed by thiamine-phosphate pyrophosphorylase: AFULGI_00023430.
6. Thiamin monophosphate => Thiamin diphosphate. ATP + Thiamin monophosphate <=> ADP + Thiamin diphosphate (R00617, EC 2.7.4.16). Catalysed by thiamine-monophosphate kinase: AFULGI_00008130.

Adenine ribonucleotide biosynthesis, IMP => ADP,ATP (module M00049, complete in this genome)
1. IMP => N6-(1,2-Dicarboxyethyl)-AMP. GTP + IMP + L-Aspartate <=> GDP + Orthophosphate + N6-(1,2-Dicarboxyethyl)-AMP (R01135, EC 6.3.4.4). Catalysed by adenylosuccinate synthase: AFULGI_00009250.
2. N6-(1,2-Dicarboxyethyl)-AMP => AMP. N6-(1,2-Dicarboxyethyl)-AMP <=> Fumarate + AMP (R01083, EC 4.3.2.2). Catalysed by adenylosuccinate lyase: AFULGI_00025350.
3. AMP => ADP. ATP + AMP <=> 2 ADP (R00127, EC 2.7.4.3). Catalysed by adenylate kinase: AFULGI_00007560; adenylate kinase: AFULGI_00022650.
4. ADP => ATP. ATP + NDP <=> ADP + Nucleoside triphosphate (R00331, EC 2.7.4.6). Catalysed by nucleoside-diphosphate kinase: AFULGI_00008480.

Cobalamin biosynthesis, anaerobic, uroporphyrinogen III => sirohydrochlorin => cobyrinate a,c-diamide (module M00924, partly present)
1. Uroporphyrinogen III => Precorrin 2. 2 S-Adenosyl-L-methionine + Uroporphyrinogen III <=> 2 S-Adenosyl-L-homocysteine + Precorrin 2 (R03194, EC 2.1.1.107). Catalysed by uroporphyrin-III C-methyltransferase: AFULGI_00004260, AFULGI_00013410.
2. Precorrin 2 => Sirohydrochlorin. Precorrin 2 + NAD+ <=> Sirohydrochlorin + NADH + H+ (R03947, EC 1.3.1.76). Catalysed by precorrin-2 dehydrogenase: AFULGI_00018420.
3. Sirohydrochlorin => Cobalt-sirohydrochlorin. Sirohydrochlorin + Cobalt ion <=> Cobalt-sirohydrochlorin + 2 H+ (R05807, EC 4.99.1.3). Catalysed by sirohydrochlorin cobaltochelatase: AFULGI_00008010.
4. Cobalt-sirohydrochlorin => Cobalt-factor III. Cobalt-sirohydrochlorin + S-Adenosyl-L-methionine <=> Cobalt-factor III + S-Adenosyl-L-homocysteine (R05808, EC 2.1.1.151). Catalysed by precorrin-2/cobalt-factor-2 C20-methyltransferase: AFULGI_00008070.
5. Cobalt-factor III => Cobalt-precorrin 4. S-Adenosyl-L-methionine + Cobalt-factor III + Reduced acceptor <=> S-Adenosyl-L-homocysteine + Cobalt-precorrin 4 + Acceptor (R11580, EC 2.1.1.272). Catalysed by precorrin-3B C17-methyltransferase / cobalt-factor III methyltransferase: AFULGI_00008040.
6. Cobalt-precorrin 4 => Cobalt-precorrin 5A. Cobalt-precorrin 4 + S-Adenosyl-L-methionine <=> Cobalt-precorrin 5A + S-Adenosyl-L-homocysteine (R05810, EC 2.1.1.271). Catalysed by precorrin-4/cobalt-precorrin-4 C11-methyltransferase: AFULGI_00008060.
7. Cobalt-precorrin 5A => Cobalt-precorrin 5B. Cobalt-precorrin 5A + H2O <=> Cobalt-precorrin 5B + Acetaldehyde (R07772, EC 3.7.1.12). Catalysed by cobalt-precorrin 5A hydrolase: AFULGI_00008050.
8. Cobalt-precorrin 5B => Cobalt-precorrin 6. Cobalt-precorrin 5B + S-Adenosyl-L-methionine <=> Cobalt-precorrin 6 + S-Adenosyl-L-homocysteine (R07773, EC 2.1.1.195). Catalysed by cobalt-precorrin-5B (C1)-methyltransferase: AFULGI_00008030.
9. Cobalt-precorrin 6 => Cobalt-dihydro-precorrin 6. Reaction R05812. No gene is listed for this step.
10. Cobalt-dihydro-precorrin 6 => Cobalt-precorrin 7. Cobalt-dihydro-precorrin 6 + S-Adenosyl-L-methionine <=> Cobalt-precorrin 7 + S-Adenosyl-L-homocysteine + CO2 (R07774, EC 2.1.1.196). Catalysed by cobalt-precorrin-6B (C15)-methyltransferase: AFULGI_00008120.
11. Cobalt-precorrin 7 => Cobalt-precorrin 8. Cobalt-precorrin 7 + S-Adenosyl-L-methionine <=> Cobalt-precorrin 8 + S-Adenosyl-L-homocysteine (R07775, EC 2.1.1.289). Catalysed by cobalt-precorrin-7 (C5)-methyltransferase: AFULGI_00008020.
12. Cobalt-precorrin 8 => Cobyrinate. Reaction R05814. No gene is listed for this step.
13. Cobyrinate => Cob(II)yrinate a,c diamide. Cobyrinate + 2 L-Glutamine + 2 ATP + 2 H2O <=> Cob(II)yrinate a,c diamide + 2 L-Glutamate + 2 ADP + 2 Orthophosphate (R05815, EC 6.3.5.11). Catalysed by cobyrinic acid a,c-diamide synthase: AFULGI_00025220.

Siroheme biosynthesis, glutamyl-tRNA => siroheme (module M00846, partly present)
1. L-Glutamyl-tRNA(Glu) => (S)-4-Amino-5-oxopentanoate. L-Glutamyl-tRNA(Glu) + NADPH + H+ <=> (S)-4-Amino-5-oxopentanoate + tRNA(Glu) + NADP+ (R04109, EC 1.2.1.70). Catalysed by glutamyl-tRNA reductase: AFULGI_00022350.
2. (S)-4-Amino-5-oxopentanoate => 5-Aminolevulinate. 5-Aminolevulinate <=> (S)-4-Amino-5-oxopentanoate (R02272, EC 5.4.3.8). Catalysed by glutamate-1-semialdehyde 2,1-aminomutase: AFULGI_00013390.
3. 5-Aminolevulinate => Porphobilinogen. 2 5-Aminolevulinate <=> Porphobilinogen + 2 H2O (R00036, EC 4.2.1.24). Catalysed by porphobilinogen synthase: AFULGI_00022340.
4. Porphobilinogen => Hydroxymethylbilane. 4 Porphobilinogen + H2O <=> Hydroxymethylbilane + 4 Ammonia (R00084, EC 2.5.1.61). Catalysed by hydroxymethylbilane synthase: AFULGI_00013400.
5. Hydroxymethylbilane => Uroporphyrinogen III. Hydroxymethylbilane <=> Uroporphyrinogen III + H2O (R03165, EC 4.2.1.75). Catalysed by uroporphyrinogen-III synthase: AFULGI_00001130.
6. Uroporphyrinogen III => Precorrin 2. Reaction R03194 (AFULGI_00004260, AFULGI_00013410), as in step 1 of module M00924.
7. Precorrin 2 => Sirohydrochlorin. Reaction R03947 (AFULGI_00018420), as in step 2 of module M00924.
8. Sirohydrochlorin => Siroheme. Reaction R02864. No gene is listed for this step.

Riboflavin biosynthesis, fungi, GTP => riboflavin/FMN/FAD (module M00911, partly present)
1. GTP => 2,5-Diamino-6-(5-phospho-D-ribosylamino)pyrimidin-4(3H)-one. GTP + 4 H2O <=> Formate + 2,5-Diamino-6-(5-phospho-D-ribosylamino)pyrimidin-4(3H)-one + 2 Orthophosphate (R00425, EC 3.5.4.25). Catalysed by 3,4-dihydroxy 2-butanone 4-phosphate synthase / GTP cyclohydrolase II: AFULGI_00004920.
2. 2,5-Diamino-6-(5-phospho-D-ribosylamino)pyrimidin-4(3H)-one => 2,5-Diamino-6-(5-phospho-D-ribitylamino)pyrimidin-4(3H)-one. 2,5-Diamino-6-(5-phospho-D-ribosylamino)pyrimidin-4(3H)-one + NADH + H+ <=> 2,5-Diamino-6-(5-phospho-D-ribitylamino)pyrimidin-4(3H)-one + NAD+ (R09375, EC 1.1.1.302). Catalysed by 2,5-diamino-6-(ribosylamino)-4(3H)-pyrimidinone 5'-phosphate reductase: AFULGI_00022710. Alternatively: 2,5-Diamino-6-(5-phospho-D-ribosylamino)pyrimidin-4(3H)-one + NADPH + H+ <=> 2,5-Diamino-6-(5-phospho-D-ribitylamino)pyrimidin-4(3H)-one + NADP+ (R09376, EC 1.1.1.302). Catalysed by 2,5-diamino-6-(ribosylamino)-4(3H)-pyrimidinone 5'-phosphate reductase: AFULGI_00022710.
3. 2,5-Diamino-6-(5-phospho-D-ribitylamino)pyrimidin-4(3H)-one => 5-Amino-6-(5'-phospho-D-ribitylamino)uracil. Reaction R09377. No gene is listed for this step.
4. 5-Amino-6-(5'-phospho-D-ribitylamino)uracil => 5-Amino-6-(1-D-ribitylamino)uracil. Reaction R07280. No gene is listed for this step.
5. New starting compound: D-Ribulose 5-phosphate => L-3,4-Dihydroxybutan-2-one 4-phosphate. D-Ribulose 5-phosphate <=> L-3,4-Dihydroxybutan-2-one 4-phosphate + Formate (R07281, EC 4.1.99.12). Catalysed by 3,4-dihydroxy 2-butanone 4-phosphate synthase: AFULGI_00023750; 3,4-dihydroxy 2-butanone 4-phosphate synthase / GTP cyclohydrolase II: AFULGI_00004920.
6. 5-Amino-6-(1-D-ribitylamino)uracil + L-3,4-Dihydroxybutan-2-one 4-phosphate => 6,7-Dimethyl-8-(D-ribityl)lumazine. 5-Amino-6-(1-D-ribitylamino)uracil + L-3,4-Dihydroxybutan-2-one 4-phosphate <=> 6,7-Dimethyl-8-(D-ribityl)lumazine + 2 H2O + Orthophosphate (R04457, EC 2.5.1.78). Catalysed by 6,7-dimethyl-8-ribityllumazine synthase: AFULGI_00023980.
7. 6,7-Dimethyl-8-(D-ribityl)lumazine => Riboflavin. 2 6,7-Dimethyl-8-(D-ribityl)lumazine <=> Riboflavin + 5-Amino-6-(1-D-ribitylamino)uracil (R00066, EC 2.5.1.9). Catalysed by riboflavin synthase: AFULGI_00015300.
8. Riboflavin => FMN. Reaction R00549. No gene is listed for this step.
9. FMN => FAD. Reaction R00161. No gene is listed for this step.

Coenzyme A biosynthesis, archaea, 2-oxoisovalerate => 4-phosphopantoate => CoA (module M00914, partly present)
1. 3-Methyl-2-oxobutanoic acid => 2-Dehydropantoate. Reaction R01226. No gene is listed for this step.
2. 2-Dehydropantoate => (R)-Pantoate. (R)-Pantoate + NADP+ <=> 2-Dehydropantoate + NADPH + H+ (R02472, EC 1.1.1.169). Catalysed by 2-dehydropantoate 2-reductase: AFULGI_00019440.
3. (R)-Pantoate => (R)-4-Phosphopantoate. ATP + (R)-Pantoate <=> ADP + (R)-4-Phosphopantoate (R09378, EC 2.7.1.169). Catalysed by pantoate kinase: AFULGI_00018960.
4. (R)-4-Phosphopantoate => D-4'-Phosphopantothenate. ATP + (R)-4-Phosphopantoate + beta-Alanine <=> AMP + Diphosphate + D-4'-Phosphopantothenate (R09379, EC 6.3.2.36). Catalysed by 4-phosphopantoate---beta-alanine ligase: AFULGI_00010160.
5. D-4'-Phosphopantothenate => (R)-4'-Phosphopantothenoyl-L-cysteine. CTP + D-4'-Phosphopantothenate + L-Cysteine <=> CMP + Diphosphate + (R)-4'-Phosphopantothenoyl-L-cysteine (R04231, EC 6.3.2.5). Catalysed by phosphopantothenoylcysteine decarboxylase / phosphopantothenate---cysteine ligase: AFULGI_00018950.
6. (R)-4'-Phosphopantothenoyl-L-cysteine => Pantetheine 4'-phosphate. (R)-4'-Phosphopantothenoyl-L-cysteine <=> Pantetheine 4'-phosphate + CO2 (R03269, EC 4.1.1.36). Catalysed by phosphopantothenoylcysteine decarboxylase / phosphopantothenate---cysteine ligase: AFULGI_00018950.
7. Pantetheine 4'-phosphate => Dephospho-CoA. ATP + Pantetheine 4'-phosphate <=> Diphosphate + Dephospho-CoA (R03035, EC 2.7.7.3). Catalysed by pantetheine-phosphate adenylyltransferase: AFULGI_00024780.
8. Dephospho-CoA => CoA. GTP + Dephospho-CoA <=> GDP + CoA (R12608, EC 2.7.1.237). Catalysed by GTP-dependent dephospho-CoA kinase: AFULGI_00012120.

NAD biosynthesis, aspartate => quinolinate => NAD (module M00115, partly present)
1. L-Aspartate => Iminoaspartate. L-Aspartate + NAD+ <=> Iminoaspartate + NADH + H+ (R07410, EC 1.4.1.21). Catalysed by aspartate dehydrogenase: AFULGI_00020940. Alternatively: L-Aspartate + NADP+ <=> Iminoaspartate + NADPH + H+ (R07407, EC 1.4.1.21). Catalysed by aspartate dehydrogenase: AFULGI_00020940.
2. Iminoaspartate => Quinolinate. Quinolinate + 2 H2O + Orthophosphate <=> Iminoaspartate + Glycerone phosphate (R04292, EC 2.5.1.72). Catalysed by quinolinate synthase: AFULGI_00020930.
3. Quinolinate => Nicotinate D-ribonucleotide. Nicotinate D-ribonucleotide + Diphosphate + CO2 <=> Quinolinate + 5-Phospho-alpha-D-ribose 1-diphosphate (R03348, EC 2.4.2.19). Catalysed by nicotinate-nucleotide pyrophosphorylase (carboxylating): AFULGI_00020950.
4. Nicotinate D-ribonucleotide => Deamino-NAD+. Reaction R03005. No gene is listed for this step.
5. Deamino-NAD+ => NAD+. ATP + Deamino-NAD+ + Ammonia <=> AMP + Diphosphate + NAD+ (R00189, EC 6.3.1.5). Catalysed by NAD+ synthase: AFULGI_00010940.

Cobalamin biosynthesis, cobyrinate a,c-diamide => cobalamin (module M00122, partly present)
1. Cob(II)yrinate a,c diamide => Adenosyl cobyrinate a,c diamide. 2 ATP + 2 Cob(II)yrinate a,c diamide + [Reduced NADPH---hemoprotein reductase] <=> 2 Triphosphate + 2 Adenosyl cobyrinate a,c diamide + [Oxidized NADPH---hemoprotein reductase] (R12184, EC 2.5.1.17). Catalysed by cob(I)alamin adenosyltransferase: AFULGI_00014000.
2. Adenosyl cobyrinate a,c diamide => Adenosyl cobyrinate hexaamide. Adenosyl cobyrinate a,c diamide + 4 L-Glutamine + 4 ATP + 4 H2O <=> Adenosyl cobyrinate hexaamide + 4 L-Glutamate + 4 Orthophosphate + 4 ADP (R05225, EC 6.3.5.10). Catalysed by adenosylcobyric acid synthase: AFULGI_00014500.
3. Adenosyl cobyrinate hexaamide => Adenosyl cobinamide. ATP + Adenosyl cobyrinate hexaamide + (R)-1-Aminopropan-2-ol <=> ADP + Orthophosphate + Adenosyl cobinamide (R07302, EC 6.3.1.10). Catalysed by adenosylcobinamide-phosphate synthase: AFULGI_00014470.
4. Adenosyl cobinamide => Adenosyl cobinamide phosphate. Reaction R05221 or R06558. No gene is listed for this step.
- Alternative to steps 3-4: Adenosyl cobyrinate hexaamide => Adenosyl cobinamide phosphate. Adenosyl cobyrinate hexaamide + D-1-Aminopropan-2-ol O-phosphate + ATP <=> Adenosyl cobinamide phosphate + ADP + Orthophosphate (R06529, EC 6.3.1.10). Catalysed by adenosylcobinamide-phosphate synthase: AFULGI_00014470.
5. Adenosyl cobinamide phosphate => Adenosine-GDP-cobinamide. Reaction R05222. No gene is listed for this step.
6. New starting compound: Dimethylbenzimidazole => N1-(5-Phospho-alpha-D-ribosyl)-5,6-dimethylbenzimidazole. Reaction R04148. No gene is listed for this step.
7. N1-(5-Phospho-alpha-D-ribosyl)-5,6-dimethylbenzimidazole => alpha-Ribazole. Reaction R04594. No gene is listed for this step.
8. Adenosine-GDP-cobinamide + alpha-Ribazole => Cobamide coenzyme. Cobamide coenzyme + GMP <=> Adenosine-GDP-cobinamide + alpha-Ribazole (R05223, EC 2.7.8.26). Catalysed by adenosylcobinamide-GDP ribazoletransferase: AFULGI_00026230.

Methanofuran biosynthesis (module M00935, partly present)
1. D-Glyceraldehyde 3-phosphate => (5-Formylfuran-3-yl)methyl phosphate. (5-Formylfuran-3-yl)methyl phosphate + Orthophosphate + 2 H2O <=> 2 D-Glyceraldehyde 3-phosphate (R10935, EC 4.2.3.153). Catalysed by (5-formylfuran-3-yl)methyl phosphate synthase: AFULGI_00024680.
2. (5-Formylfuran-3-yl)methyl phosphate => [5-(Aminomethyl)furan-3-yl]methyl phosphate. Reaction R11038. No gene is listed for this step.
3. [5-(Aminomethyl)furan-3-yl]methyl phosphate => [5-(Aminomethyl)furan-3-yl]methyl diphosphate. [5-(Aminomethyl)furan-3-yl]methyl phosphate + ATP <=> [5-(Aminomethyl)furan-3-yl]methyl diphosphate + ADP (R11039, EC 2.7.4.31). Catalysed by 5-(aminomethyl)-3-furanmethanol phosphate kinase: AFULGI_00006480.
4. New starting compound: L-Tyrosine => Tyramine. L-Tyrosine <=> Tyramine + CO2 (R00736, EC 4.1.1.25). Catalysed by tyrosine decarboxylase / aspartate 1-decarboxylase: AFULGI_00022680.
5. Tyramine => gamma-Glutamyltyramine. ATP + Tyramine + L-Glutamate <=> ADP + Orthophosphate + gamma-Glutamyltyramine (R10902, EC 6.3.4.24). Catalysed by tyramine---L-glutamate ligase: AFULGI_00011600.
6. [5-(Aminomethyl)furan-3-yl]methyl diphosphate + gamma-Glutamyltyramine => (4-{4-[2-(gamma-L-Glutamylamino)ethyl]phenoxymethyl}furan-2-yl)methanamine. [5-(Aminomethyl)furan-3-yl]methyl diphosphate + gamma-Glutamyltyramine <=> (4-{4-[2-(gamma-L-Glutamylamino)ethyl]phenoxymethyl}furan-2-yl)methanamine + Diphosphate (R11040, EC 2.5.1.131). Catalysed by (4-(4-[2-(gamma-L-glutamylamino)ethyl]phenoxymethyl)furan-2-yl)methanamine synthase: AFULGI_00004870.

Menaquinone biosynthesis, modified futalosine pathway (module M00931, partly present)
1. Chorismate => 3-[(1-Carboxyvinyl)oxy]benzoate. Chorismate <=> 3-[(1-Carboxyvinyl)oxy]benzoate + H2O (R10666, EC 4.2.1.151). Catalysed by chorismate dehydratase: AFULGI_00003900.
2. 3-[(1-Carboxyvinyl)oxy]benzoate => 6-Amino-6-deoxyfutalosine. S-Adenosyl-L-methionine + 3-[(1-Carboxyvinyl)oxy]benzoate + H2O <=> 6-Amino-6-deoxyfutalosine + L-Methionine + HCO3- (R10667, EC 2.5.1.120). Catalysed by aminodeoxyfutalosine synthase: AFULGI_00003890.
3. 6-Amino-6-deoxyfutalosine => Dehypoxanthine futalosine. Reaction R10668. No gene is listed for this step.
4. Dehypoxanthine futalosine => Cyclic dehypoxanthine futalosine. Dehypoxanthine futalosine + S-Adenosyl-L-methionine <=> Cyclic dehypoxanthine futalosine + 5'-Deoxyadenosine + L-Methionine (R08588, EC 1.21.98.1). Catalysed by cyclic dehypoxanthinyl futalosine synthase: AFULGI_00003910.
5. Cyclic dehypoxanthine futalosine => 1,4-Dihydroxy-6-naphthoate. Cyclic dehypoxanthine futalosine <=> 1,4-Dihydroxy-6-naphthoate + Glycerone (R08589, EC 4.1.99.29). Catalysed by 5,8-dihydroxy-2-naphthoate synthase: AFULGI_00019530.

Further reactions
- Precorrin 2 => Precorrin 3A. S-Adenosyl-L-methionine + Precorrin 2 <=> S-Adenosyl-L-homocysteine + Precorrin 3A + H+ (R03948, EC 2.1.1.130). Catalysed by precorrin-2/cobalt-factor-2 C20-methyltransferase: AFULGI_00008070.
- Precorrin 3B => Precorrin 4. S-Adenosyl-L-methionine + Precorrin 3B <=> S-Adenosyl-L-homocysteine + Precorrin 4 (R05180, EC 2.1.1.131). Catalysed by precorrin-3B C17-methyltransferase / cobalt-factor III methyltransferase: AFULGI_00008040.
- Precorrin 4 => Precorrin 5. S-Adenosyl-L-methionine + Precorrin 4 <=> S-Adenosyl-L-homocysteine + Precorrin 5 (R05181, EC 2.1.1.133). Catalysed by precorrin-4/cobalt-precorrin-4 C11-methyltransferase: AFULGI_00008060.
- Hydrogenobyrinate => Hydrogenobyrinate a,c diamide. Hydrogenobyrinate + 2 L-Glutamine + 2 ATP + 2 H2O <=> Hydrogenobyrinate a,c diamide + 2 Orthophosphate + 2 L-Glutamate + 2 ADP (R05224, EC 6.3.5.9). Catalysed by cobyrinic acid a,c-diamide synthase: AFULGI_00025220.
- Hydrogenobyrinate a,c diamide => Cob(II)yrinate a,c diamide. Hydrogenobyrinate a,c diamide + Cobalt ion + ATP + H2O <=> Cob(II)yrinate a,c diamide + Orthophosphate + ADP + H+ (R05227, EC 6.6.1.2). Catalysed by cobaltochelatase CobN: AFULGI_00013740.
- L-Glutamate => L-Glutamyl-tRNA(Glu). tRNA(Glu) + L-Glutamate + ATP <=> L-Glutamyl-tRNA(Glu) + Diphosphate + AMP (R05578, EC 6.1.1.17). Catalysed by glutamyl-tRNA synthetase: AFULGI_00002510.
- Adenylyl-[sulfur-carrier protein] => Thiocarboxy-[sulfur-carrier protein]. [Enzyme]-S-sulfanylcysteine + Adenylyl-[sulfur-carrier protein] + Reduced acceptor <=> AMP + Thiocarboxy-[sulfur-carrier protein] + [Enzyme]-cysteine + Acceptor (R07461, EC 2.8.1.4). Catalysed by tRNA uracil 4-sulfurtransferase: AFULGI_00009660.
- 4-Hydroxybenzoate + all-trans-Polyprenyl diphosphate => 4-Hydroxy-3-polyprenylbenzoate. all-trans-Polyprenyl diphosphate + 4-Hydroxybenzoate <=> 4-Hydroxy-3-polyprenylbenzoate + Diphosphate (R05000, EC 2.5.1.39). Catalysed by 4-hydroxybenzoate polyprenyltransferase: AFULGI_00024470.
- 4-Hydroxy-3-polyprenylbenzoate => 2-Polyprenylphenol. 2-Polyprenylphenol + CO2 <=> 4-Hydroxy-3-polyprenylbenzoate (R04985, EC 4.1.1.98). Catalysed by 4-hydroxy-3-polyprenylbenzoate decarboxylase: AFULGI_00001950; flavin prenyltransferase: AFULGI_00013130.
- D-Fructose 6-phosphate => D-Mannose 6-phosphate. D-Mannose 6-phosphate <=> D-Fructose 6-phosphate (R00772, EC 5.3.1.8). Catalysed by mannose-6-phosphate isomerase: AFULGI_00000330.
- UDP-glucose => UDP-glucuronate. UDP-glucose + H2O + 2 NAD+ <=> UDP-glucuronate + 2 NADH + 2 H+ (R00286, EC 1.1.1.22). Catalysed by UDPglucose 6-dehydrogenase: AFULGI_00002980, AFULGI_00006710.
- L-Valine <=> 3-Methyl-2-oxobutanoic acid. L-Valine + 2-Oxoglutarate <=> 3-Methyl-2-oxobutanoic acid + L-Glutamate (R01214, EC 2.6.1.42). Catalysed by branched-chain amino acid aminotransferase: AFULGI_00010230.
- L-Aspartate => beta-Alanine. L-Aspartate <=> beta-Alanine + CO2 (R00489, EC 4.1.1.11). Catalysed by tyrosine decarboxylase / aspartate 1-decarboxylase: AFULGI_00022680.
- Tetrahydrofolate => 5,10-Methylenetetrahydrofolate. 5,10-Methylenetetrahydrofolate + Glycine + H2O <=> Tetrahydrofolate + L-Serine (R00945, EC 2.1.2.1). Catalysed by glycine hydroxymethyltransferase: AFULGI_00009360.
- 12,18-Didecarboxysiroheme <=> Fe-coproporphyrin III (R12001). Catalysed by Fe-coproporphyrin III synthase: AFULGI_00012230.
- D-Ribose 5-phosphate + D-Glyceraldehyde 3-phosphate + L-Glutamine => Pyridoxal phosphate. D-Ribose 5-phosphate + D-Glyceraldehyde 3-phosphate + L-Glutamine <=> Pyridoxal phosphate + L-Glutamate + 3 H2O + Orthophosphate (R10089, EC 4.3.3.6). Catalysed by pyridoxal 5'-phosphate synthase pdxS subunit: AFULGI_00005180; pyridoxal 5'-phosphate synthase pdxT subunit: AFULGI_00005190.
- Phylloquinone => Phylloquinol. Phylloquinone + NADH + H+ <=> Phylloquinol + NAD+ (R03816, EC 1.6.5.2). Catalysed by NAD(P)H dehydrogenase (quinone): AFULGI_00003420.
- Heme => Heme O. Heme + H2O + trans,trans-Farnesyl diphosphate <=> Heme O + Diphosphate (R07411, EC 2.5.1.141). Catalysed by heme o synthase: AFULGI_00023020.
- 7,8-Dihydroneopterin 3'-triphosphate => 6-Pyruvoyltetrahydropterin. 7,8-Dihydroneopterin 3'-triphosphate <=> 6-Pyruvoyltetrahydropterin + Triphosphate (R04286, EC 4.2.3.12). Catalysed by 6-pyruvoyltetrahydropterin/6-carboxytetrahydropterin synthase: AFULGI_00004440.
- 4-Methyl-5-(2-phosphooxyethyl)thiazole + 4-Amino-5-hydroxymethyl-2-methylpyrimidine diphosphate => Thiamin monophosphate. 4-Amino-5-hydroxymethyl-2-methylpyrimidine diphosphate + 4-Methyl-5-(2-phosphooxyethyl)thiazole <=> Diphosphate + Thiamin monophosphate (R03223, EC 2.5.1.3). Catalysed by thiamine-phosphate pyrophosphorylase: AFULGI_00023430.
- Menaquinone => Menaquinol. Menaquinone + H+ + NADH <=> Menaquinol + NAD+ (R02964, EC 1.6.5.2). Catalysed by NAD(P)H dehydrogenase (quinone): AFULGI_00003420.
- NAD+ => NADP+. ATP + NAD+ <=> ADP + NADP+ (R00104, EC 2.7.1.23). Catalysed by NAD+ kinase: AFULGI_00026560.
- 6-Hydroxymethyl-7,8-dihydropterin diphosphate => N-[(7,8-Dihydropterin-6-yl)methyl]-4-(beta-D-ribofuranosyl)aniline 5'-phosphate. 6-Hydroxymethyl-7,8-dihydropterin diphosphate + 4-(beta-D-Ribofuranosyl)aniline 5'-phosphate <=> N-[(7,8-Dihydropterin-6-yl)methyl]-4-(beta-D-ribofuranosyl)aniline 5'-phosphate + Diphosphate (R10339, EC 2.5.1.105). Catalysed by 7,8-dihydropterin-6-yl-methyl-4-(beta-D-ribofuranosyl)aminobenzene 5'-phosphate synthase: AFULGI_00007990.
- 4-Amino-5-hydroxymethyl-2-methylpyrimidine => 4-Amino-2-methyl-5-(phosphooxymethyl)pyrimidine. ATP + 4-Amino-5-hydroxymethyl-2-methylpyrimidine <=> ADP + 4-Amino-2-methyl-5-(phosphooxymethyl)pyrimidine (R03471, EC 2.7.1.49). Catalysed by hydroxymethylpyrimidine/phosphomethylpyrimidine kinase: AFULGI_00024800.
- 5-(2-Hydroxyethyl)-4-methylthiazole => 4-Methyl-5-(2-phosphooxyethyl)thiazole. ATP + 5-(2-Hydroxyethyl)-4-methylthiazole <=> ADP + 4-Methyl-5-(2-phosphooxyethyl)thiazole (R04448, EC 2.7.1.50). Catalysed by hydroxyethylthiazole kinase: AFULGI_00023440.
- L-Methionine => S-Adenosyl-L-methionine. Orthophosphate + Diphosphate + S-Adenosyl-L-methionine <=> ATP + L-Methionine + H2O (R00177, EC 2.5.1.6). Catalysed by S-adenosylmethionine synthetase: AFULGI_00000440.
- Nicotinamide => Nicotinate. Nicotinamide + H2O <=> Nicotinate + Ammonia (R01268, EC 3.5.1.19). Catalysed by nicotinamidase/pyrazinamidase: AFULGI_00024210.
- Nicotinate => Nicotinate D-ribonucleotide. Nicotinate D-ribonucleotide + Diphosphate + ADP + Orthophosphate <=> Nicotinate + 5-Phospho-alpha-D-ribose 1-diphosphate + ATP + H2O + H+ (R01724, EC 6.3.4.21). Catalysed by nicotinate phosphoribosyltransferase: AFULGI_00009070.
- Cob(I)alamin => Cobamide coenzyme. ATP + Cob(I)alamin <=> Triphosphate + Cobamide coenzyme (R01492, EC 2.5.1.17). Catalysed by cob(I)alamin adenosyltransferase: AFULGI_00014000.
- L-Cysteine => [Enzyme]-S-sulfanylcysteine. [Enzyme]-cysteine + L-Cysteine <=> [Enzyme]-S-sulfanylcysteine + L-Alanine (R07460, EC 2.8.1.7). Catalysed by cysteine desulfurase: AFULGI_00001690, AFULGI_00005780.

Modules complete in this genome
- Adenine ribonucleotide biosynthesis, IMP => ADP,ATP (M00049)
- De novo pyrimidine biosynthesis, glutamine (+ PRPP) => UMP (M00051)
- Pyrimidine ribonucleotide biosynthesis, UMP => UDP/UTP,CDP/CTP (M00052)
- F420 biosynthesis, archaea (M00378)
- Molybdenum cofactor biosynthesis, GTP => molybdenum cofactor (M00880)
- Pyridoxal phosphate biosynthesis, R5P + glyceraldehyde-3P + glutamine => pyridoxal-P (M00916)
- Thiamine biosynthesis, archaea, AIR (+ NAD+) => TMP/TPP (M00896)
